N-Acetylneuraminate, N-Acetylmannosamine, and N-Acetylglucosamine Degradation (SMP0471575)

Organism: Helicobacter pullorum MIT 98-5489
Category: Metabolite Pathway / Metabolic
Propagated by homology from SMP0002044

Description
The degradation of N-acetylneuraminate begins with its incorporation into the cytosol through a hydrogen symporter. Once inside the cytosol it is degraded by a N-acetylneuraminate lyase resulting in a release of a pyruvic acid and N-acetymannosamine. The latter compound is phosphorylated by an ATP driven N-Acetylmannosamine kinase resulting in the release of an ADP, a hydrogen ion and a N-Acetyl-D-mannosamine 6-phosphate. This phosphorylated compound is then metabolized by a putative N-acetylmannosamine-6-phosphate 2-epimerase resulting in the release of a N-Acetyl-D-glucosamine 6-phosphate. This compound is then deacetylated through a N-acetylglucosamine-6-phosphate deacetylase resulting in the release of an Acetic acid and a glucosamine 6-phosphate This compound can then be deaminated through a glucosamine-6-phosphate deaminase resulting in the release of an ammonium and a beta-D-fructofuranose 6-phosphate which can then be incorporated into the glycolysis pathway.